AGORA2 Staphylococcus aureus subsp aureus IS 189: Lysine metabolism
Organism: Staphylococcus aureus subsp aureus IS 189
8 reactions and 11 genes.

reaction | equation | compartment | EC | gene rule | PMID
4HTHDS: 4-hydroxy-tetrahydrodipicolinate synthase | L-Aspartate 4-semialdehyde + Pyruvate ⇌ 4-hydroxy-tetrahydrodipicolinate + H2O + H+ | cytosol | - | 904787.3.719.peg | -
4HTHDR: 4-hydroxy-tetrahydrodipicolinate reductase | 4-hydroxy-tetrahydrodipicolinate + H+ + NADH ⇌ H2O + NAD+ + 2,3,4,5-Tetrahydrodipicolinate | cytosol | - | 904787.3.718.peg | -
26DAPLLATi: L,L-diaminopimelate aminotransferase (irreversible) | L-glutamate + H2O + H+ + 2,3,4,5-Tetrahydrodipicolinate → LL-2,6-Diaminoheptanedioate + 2-Oxoglutarate | cytosol | - | 904787.3.717.peg | -
DAPE: diaminopimelate epimerase | LL-2,6-Diaminoheptanedioate ⇌ meso-2,6-Diaminoheptanedioate | cytosol | 5.1.1.7 | IS189_0292 | -
DAPDC: diaminopimelate decarboxylase | meso-2,6-Diaminoheptanedioate + H+ → CO2 + L-lysine | cytosol | 4.1.1.20 | 904787.3.1296_21.peg or 904787.3.2537_21.peg | -
LYSDC: lysine decarboxylase | H+ + L-lysine → 1,5-Diaminopentane + CO2 | cytosol | 4.1.1.18 | IS189_3054 | -
ACEDIPIT: Acetyl-L,L-diaminopimelate aminotransferase | 2-Oxoglutarate + N6-Acetyl-LL-2,6-diaminoheptanedioate ⇌ N Acetyl L 2 amino 6 oxopimelate + L-glutamate | cytosol | 2.6.1.- | 904787.3.1958.peg or 904787.3.320.peg or 904787.3.716.peg | -
DAPDAi: N-acetyl-L,L-diaminopimelate deacetylase irreversible | H2O + N6-Acetyl-LL-2,6-diaminoheptanedioate → LL-2,6-Diaminoheptanedioate + Acetate | cytosol | - | 904787.3.715_18.peg | -

Genes: 904787.3.717.peg, 904787.3.718.peg, 904787.3.719.peg, 904787.3.1958.peg, 904787.3.320.peg, 904787.3.716.peg, 904787.3.715_18.peg, 904787.3.1296_21.peg, 904787.3.2537_21.peg, IS189_0292, IS189_3054